# Riboflavin metabolism - Corynebacterium diphtheriae VA01
KEGG pathway cdv00740
Organism: Corynebacterium diphtheriae VA01 (Prokaryotes > Bacteria > Actinomycetota > Corynebacterium)
Genes are placed on KEGG's reference pathway by orthology. The organism may not use every step.
Only part of this genome's gene assignments is listed here.
Class: Metabolism > Metabolism of cofactors and vitamins

Riboflavin biosynthesis, plants and bacteria, GTP => riboflavin/FMN/FAD (module M00125, partly present):
1. GTP => 2,5-Diamino-6-(5-phospho-D-ribosylamino)pyrimidin-4(3H)-one. GTP + 4 H2O <=> Formate + 2,5-Diamino-6-(5-phospho-D-ribosylamino)pyrimidin-4(3H)-one + 2 Orthophosphate (R00425, EC 3.5.4.25). Catalysed by 3,4-dihydroxy 2-butanone 4-phosphate synthase / GTP cyclohydrolase II: ribA (CDVA01_1186).
2. 2,5-Diamino-6-(5-phospho-D-ribosylamino)pyrimidin-4(3H)-one => 5-Amino-6-(5'-phosphoribosylamino)uracil. 2,5-Diamino-6-(5-phospho-D-ribosylamino)pyrimidin-4(3H)-one + H2O <=> 5-Amino-6-(5'-phosphoribosylamino)uracil + Ammonia (R03459, EC 3.5.4.26). Catalysed by diaminohydroxyphosphoribosylaminopyrimidine deaminase / 5-amino-6-(5-phosphoribosylamino)uracil reductase: ribD (CDVA01_1188).
3. 5-Amino-6-(5'-phosphoribosylamino)uracil => 5-Amino-6-(5'-phospho-D-ribitylamino)uracil. 5-Amino-6-(5'-phospho-D-ribitylamino)uracil + NADP+ <=> 5-Amino-6-(5'-phosphoribosylamino)uracil + NADPH + H+ (R03458, EC 1.1.1.193). Catalysed by diaminohydroxyphosphoribosylaminopyrimidine deaminase / 5-amino-6-(5-phosphoribosylamino)uracil reductase: ribD.
4. 5-Amino-6-(5'-phospho-D-ribitylamino)uracil => 5-Amino-6-(1-D-ribitylamino)uracil. Reaction R07280.
5. New starting compound: D-Ribulose 5-phosphate => L-3,4-Dihydroxybutan-2-one 4-phosphate. D-Ribulose 5-phosphate <=> L-3,4-Dihydroxybutan-2-one 4-phosphate + Formate (R07281, EC 4.1.99.12). Catalysed by 3,4-dihydroxy 2-butanone 4-phosphate synthase / GTP cyclohydrolase II: ribA.
6. 5-Amino-6-(1-D-ribitylamino)uracil + L-3,4-Dihydroxybutan-2-one 4-phosphate => 6,7-Dimethyl-8-(D-ribityl)lumazine. 5-Amino-6-(1-D-ribitylamino)uracil + L-3,4-Dihydroxybutan-2-one 4-phosphate <=> 6,7-Dimethyl-8-(D-ribityl)lumazine + 2 H2O + Orthophosphate (R04457, EC 2.5.1.78). Catalysed by 6,7-dimethyl-8-ribityllumazine synthase: ribH (CDVA01_1185).
7. 6,7-Dimethyl-8-(D-ribityl)lumazine => Riboflavin. 2 6,7-Dimethyl-8-(D-ribityl)lumazine <=> Riboflavin + 5-Amino-6-(1-D-ribitylamino)uracil (R00066, EC 2.5.1.9). Catalysed by riboflavin synthase: ribE (CDVA01_1187).
8. Riboflavin => FMN. ATP + Riboflavin <=> ADP + FMN (R00549, EC 2.7.1.26). Catalysed by riboflavin kinase / FMN adenylyltransferase: CDVA01_1353.
9. FMN => FAD. ATP + FMN <=> Diphosphate + FAD (R00161, EC 2.7.7.2). Catalysed by riboflavin kinase / FMN adenylyltransferase: CDVA01_1353.

Further reactions:
* FMN => Reduced FMN. Reduced FMN + NADP+ <=> FMN + NADPH + H+ (R05706, EC 1.5.1.38). Catalysed by FMN reductase: CDVA01_1320.
